One subsystem of BiGGr 562_60434, a genome-scale metabolic model of Escherichia coli (genome 562.60434): 3 reactions and 2 genes.
The model file names no subsystems; reactions are grouped by the subsystem or pathway that their identifiers have in BiGG, VMH, KEGG or MetaCyc, so a group may be only a fragment of its pathway.

- GTP(4-) → 3',5'-cyclic GMP(1-) + diphosphate(3-) in the cytosol. guanylate cyclase (EC 4.6.1.1, 4.6.1.2), no gene assigned. Rhea 13665.
- guanosine 3'-diphosphate 5'-triphosphate(7-) + H2O → hydron + phosphate + guanosine 3',5'-bis(diphosphate)(6-) in the cytosol. guanosine-5'-triphosphate,3'-diphosphate diphosphatase (EC 3.6.1.11, 3.6.1.40), encoded by OFBADNDM_03170. Rhea 13073.
- guanine + H2O + hydron → ammonium + 7H-xanthine in the cytosol. guanine deaminase (EC 3.5.4.3), encoded by OFBADNDM_02167.

Genes: OFBADNDM_02167, OFBADNDM_03170

Subsystem: Purine metabolism